GCA_003697165.2 (dienerlab/2026_strain_course): 3-chlorocatechol degradation I (ortho)
Organism: an organism or community that the file does not name
13 reactions and 7 genes.

1. 4-Carboxymethylenebut-2-en-4-olide lactonohydrolase (rxn02747_c0), EC 3.1.1.45
   H2O + 4-Carboxymethylenebut-2-en-4-olide → H+ + Maleylacetate  (cytosol)
   Genes: CP033092_2_4456

2. 3-oxoadipate:NAD+ oxidoreductase (rxn02141_c0), EC 1.3.1.32
   H+ + NADH + Maleylacetate → NAD + 3-Oxoadipate  (cytosol)
   Genes: CP033092_2_1142 or CP033092_2_117 or CP033092_2_2327 or CP033092_2_2393 or CP033092_2_2416 or CP033092_2_3471

3. 3-oxoadipate:NADP+ oxidoreductase (rxn02142_c0), EC 1.3.1.32
   H+ + NADPH + Maleylacetate → NADP + 3-Oxoadipate  (cytosol)
   Genes: CP033092_2_1142 or CP033092_2_117 or CP033092_2_2327 or CP033092_2_2393 or CP033092_2_2416 or CP033092_2_3471

4. 5-fluoromuconolactone lactonohydrolase (rxn07908_c0), EC 3.1.1.45
   H2O + 5-Fluoromuconolactone ⇌ 2 H+ + Maleylacetate + F-  (cytosol)
   Genes: CP033092_2_4456

5. 4-fluoromuconolactone lactonohydrolase (rxn07909_c0), EC 3.1.1.45
   H2O + 4-Fluoromuconolactone ⇌ 2 H+ + Maleylacetate + F-  (cytosol)
   Genes: CP033092_2_4456

6. Protoanemonin lactonohydrolase (rxn03800_c0), EC 3.1.1.45
   H2O + Protoanemonin → H+ + cis-Acetylacrylate  (cytosol)
   Genes: CP033092_2_4456

7. rxn03801 (rxn03801_c0), EC 3.1.1.45
   H2O + cis-2-Chlorodienelactone → H+ + 2-Chloromaleylacetate  (cytosol)
   Genes: CP033092_2_4456

8. 4-carboxymethylenebut-2-en-4-olide lactonohydrolase (rxn04650_c0), EC 3.1.1.45
   H2O + 2,5-Dichloro-carboxymethylenebut-2-en-4-olide → H+ + 2,5-Dichloro-4-oxohex-2-enedioate  (cytosol)
   Genes: CP033092_2_4456

9. 4-carboxymethylenebut-2-en-4-olide lactonohydrolase (rxn04653_c0), EC 3.1.1.45
   H2O + trans-4-Carboxymethylenebut-2-en-4-olide → H+ + Maleylacetate  (cytosol)
   Genes: CP033092_2_4456

10. 2,3,5-trichlorodienelactone lactonohydrolase (rxn15998_c0), EC 3.1.1.45
   H2O + 2,3,5-Trichlorodienelactone → H+ + 2,3,5-Trichloromaleylacetate  (cytosol)
   Genes: CP033092_2_4456

11. dienelactone hydrolase (rxn16082_c0), EC 3.1.1.45
   H2O + 3-Chloro-2-methyldienelactone → H+ + 3-Chloro-2-methylmaleylacetate  (cytosol)
   Genes: CP033092_2_4456

12. dienelactone hydrolase (rxn16084_c0), EC 3.1.1.45
   H2O + 2-Chloro-5-methyl-cis-dienelactone → H+ + 2-Chloro-5-methylmaleylacetate  (cytosol)
   Genes: CP033092_2_4456

13. maleylacetate reductase (rxn16086_c0), EC 1.3.1.32
   H+ + NADH + 5-Methylmaleylacetate → NAD + 2-Methyl-3-oxoadipate  (cytosol)
   Genes: CP033092_2_1142 or CP033092_2_117 or CP033092_2_2327 or CP033092_2_2393 or CP033092_2_2416 or CP033092_2_3471